AGORA 1.03 Aerococcus viridans ATCC 11563: Alanine and aspartate metabolism
Organism: Aerococcus viridans ATCC 11563
9 reactions and 10 genes.

reaction | equation | compartment | EC | gene rule | PMID
ALAD_R: Alanine dehydrogenase (EC 1.4.1.1) | L-alanine + H2O + NAD+ <-> H+ + NADH + Ammonium + pyruvate | cytosol | - | g.2789.peg.1059 | -
ALAR: Alanine Racemase | L-alanine <-> D-alanine | cytosol | 5.1.1.1 | 655812.3.peg.1144 | -
ALAALA: D-alanine--D-alanine ligase (EC 6.3.2.4) | 2 D-alanine + ATP -> ADP + D-Alanyl-D-alanine + H+ + phosphate | cytosol | - | unknown gene | -
NACASPAH: N-Acetyl-L-Aspartate Amidohydrolase | N-acetyl-L-aspartate(2-) + H2O -> acetate + L-aspartate(1-) | cytosol | 3.5.1.14, 3.5.1.15 | g.2789.peg.1322 | -
ARGSS: Argininosuccinate Synthase | L-aspartate(1-) + ATP + L-citrulline -> AMP + N(omega)-(L-Arginino)succinate + H+ + Diphosphate | cytosol | 6.3.4.5 | 655812.3.peg.1394 | -
ARGSL: Argininosuccinate Lyase | N(omega)-(L-Arginino)succinate <-> L-argininium(1+) + Fumarate | cytosol | 4.3.2.1 | 655812.3.peg.1392 | -
ASPT: L-aspartase | L-aspartate(1-) -> Fumarate + Ammonium | cytosol | 4.3.1.1 | 655812.3.peg.222 | -
ASPTA: Aspartate Transaminase | 2-Oxoglutarate + L-aspartate(1-) <-> L-glutamate(1-) + Oxaloacetate | cytosol | 2.6.1.1 | 655812.3.peg.1494 or 655812.3.peg.41 or 655812.3.peg.732 | -
r0127: L-Asparagine Amidohydrolase / Cyanoamino Acid Metabolism / Nitrogen Metabolism Ec:3.5.1.1 Ec:3.5.1.38 | L-asparagine + H2O -> L-aspartate(1-) + Ammonium | cytosol | - | 655812.3.peg.1162 | -

Genes: g.2789.peg.1059, 655812.3.peg.1144, 655812.3.peg.1392, 655812.3.peg.1394, 655812.3.peg.222, 655812.3.peg.1494, 655812.3.peg.41, 655812.3.peg.732, g.2789.peg.1322, 655812.3.peg.1162